Pathway: Fatty acid metabolism - Slackia exigua
KEGG pathway seig01212
Organism: Slackia exigua (Prokaryotes > Bacteria > Actinomycetota > Slackia)
The steps and any description are KEGG's general ones. This genome's genes are matched to them by orthology.
Only part of this genome's gene assignments is listed here.
Class: Pathway map

## Fatty acid biosynthesis, elongation (module M00083, complete in this genome)
Step 1: Acetyl-[acyl-carrier protein] + Malonyl-[acyl-carrier protein] => Acetoacetyl-[acp]. Acetyl-[acyl-carrier protein] + Malonyl-[acyl-carrier protein] <=> Acetoacetyl-[acp] + CO2 + Acyl-carrier protein (R04355, EC 2.3.1.179). Catalysed by 3-oxoacyl-[acyl-carrier-protein] synthase II: fabF (M1L65_05205).
Step 2: Acetoacetyl-[acp] => (3R)-3-Hydroxybutanoyl-[acyl-carrier protein]. Reaction R04533.
Step 3: (3R)-3-Hydroxybutanoyl-[acyl-carrier protein] => But-2-enoyl-[acyl-carrier protein]. (3R)-3-Hydroxybutanoyl-[acyl-carrier protein] <=> But-2-enoyl-[acyl-carrier protein] + H2O (R04428, EC 4.2.1.59). Catalysed by 3-hydroxyacyl-[acyl-carrier-protein] dehydratase: fabZ (M1L65_05200).
Step 4: But-2-enoyl-[acyl-carrier protein] => Butyryl-[acp]. Reaction R04429 or R04430.
Step 5: Butyryl-[acp] + Malonyl-[acyl-carrier protein] => 3-Oxohexanoyl-[acp]. Butyryl-[acp] + Malonyl-[acyl-carrier protein] <=> 3-Oxohexanoyl-[acp] + CO2 + Acyl-carrier protein (R04952, EC 2.3.1.179). Catalysed by 3-oxoacyl-[acyl-carrier-protein] synthase II: fabF.
Step 6: 3-Oxohexanoyl-[acp] => (3R)-3-Hydroxyhexanoyl-[acyl-carrier protein]. Reaction R04953.
Step 7: (3R)-3-Hydroxyhexanoyl-[acyl-carrier protein] => trans-Hex-2-enoyl-[acp]. (3R)-3-Hydroxyhexanoyl-[acyl-carrier protein] <=> trans-Hex-2-enoyl-[acp] + H2O (R04954, EC 4.2.1.59). Catalysed by 3-hydroxyacyl-[acyl-carrier-protein] dehydratase: fabZ.
Step 8: trans-Hex-2-enoyl-[acp] => Hexanoyl-[acp]. Reaction R04955 or R04956.
Step 9: Hexanoyl-[acp] + Malonyl-[acyl-carrier protein] => 3-Oxooctanoyl-[acp]. Hexanoyl-[acp] + Malonyl-[acyl-carrier protein] <=> 3-Oxooctanoyl-[acp] + CO2 + Acyl-carrier protein (R04957, EC 2.3.1.179). Catalysed by 3-oxoacyl-[acyl-carrier-protein] synthase II: fabF.
Step 10: 3-Oxooctanoyl-[acp] => (3R)-3-Hydroxyoctanoyl-[acyl-carrier protein]. Reaction R04536.
Step 11: (3R)-3-Hydroxyoctanoyl-[acyl-carrier protein] => trans-Oct-2-enoyl-[acp]. (3R)-3-Hydroxyoctanoyl-[acyl-carrier protein] <=> trans-Oct-2-enoyl-[acp] + H2O (R04537, EC 4.2.1.59). Catalysed by 3-hydroxyacyl-[acyl-carrier-protein] dehydratase: fabZ.
Step 12: trans-Oct-2-enoyl-[acp] => Octanoyl-[acp]. Reaction R04958 or R04959.
Step 13: Octanoyl-[acp] + Malonyl-[acyl-carrier protein] => 3-Oxodecanoyl-[acp]. Octanoyl-[acp] + Malonyl-[acyl-carrier protein] <=> 3-Oxodecanoyl-[acp] + CO2 + Acyl-carrier protein (R04960, EC 2.3.1.179). Catalysed by 3-oxoacyl-[acyl-carrier-protein] synthase II: fabF.
Step 14: 3-Oxodecanoyl-[acp] => (3R)-3-Hydroxydecanoyl-[acyl-carrier protein]. Reaction R04534.
Step 15: (3R)-3-Hydroxydecanoyl-[acyl-carrier protein] => trans-Dec-2-enoyl-[acp]. (3R)-3-Hydroxydecanoyl-[acyl-carrier protein] <=> trans-Dec-2-enoyl-[acp] + H2O (R04535, EC 4.2.1.59). Catalysed by 3-hydroxyacyl-[acyl-carrier-protein] dehydratase: fabZ.
Step 16: trans-Dec-2-enoyl-[acp] => Decanoyl-[acp]. Reaction R04961 or R04962.
Step 17: Decanoyl-[acp] + Malonyl-[acyl-carrier protein] => 3-Oxododecanoyl-[acp]. Decanoyl-[acp] + Malonyl-[acyl-carrier protein] <=> 3-Oxododecanoyl-[acp] + CO2 + Acyl-carrier protein (R04963, EC 2.3.1.179). Catalysed by 3-oxoacyl-[acyl-carrier-protein] synthase II: fabF.
Step 18: 3-Oxododecanoyl-[acp] => (3R)-3-Hydroxydodecanoyl-[acyl-carrier protein]. Reaction R04964.
Step 19: (3R)-3-Hydroxydodecanoyl-[acyl-carrier protein] => trans-Dodec-2-enoyl-[acp]. (3R)-3-Hydroxydodecanoyl-[acyl-carrier protein] <=> trans-Dodec-2-enoyl-[acp] + H2O (R04965, EC 4.2.1.59). Catalysed by 3-hydroxyacyl-[acyl-carrier-protein] dehydratase: fabZ.
Step 20: trans-Dodec-2-enoyl-[acp] => Dodecanoyl-[acyl-carrier protein]. Reaction R04724 or R04725.
Step 21: Dodecanoyl-[acyl-carrier protein] + Malonyl-[acyl-carrier protein] => 3-Oxotetradecanoyl-[acp]. Dodecanoyl-[acyl-carrier protein] + Malonyl-[acyl-carrier protein] <=> 3-Oxotetradecanoyl-[acp] + CO2 + Acyl-carrier protein (R04726, EC 2.3.1.179). Catalysed by 3-oxoacyl-[acyl-carrier-protein] synthase II: fabF.
Step 22: 3-Oxotetradecanoyl-[acp] => (3R)-3-Hydroxytetradecanoyl-[acyl-carrier protein]. Reaction R04566.
Step 23: (3R)-3-Hydroxytetradecanoyl-[acyl-carrier protein] => trans-Tetradec-2-enoyl-[acp]. (3R)-3-Hydroxytetradecanoyl-[acyl-carrier protein] <=> trans-Tetradec-2-enoyl-[acp] + H2O (R04568, EC 4.2.1.59). Catalysed by 3-hydroxyacyl-[acyl-carrier-protein] dehydratase: fabZ.
Step 24: trans-Tetradec-2-enoyl-[acp] => Tetradecanoyl-[acp]. Reaction R04966 or R04967.
Step 25: Tetradecanoyl-[acp] + Malonyl-[acyl-carrier protein] => 3-Oxohexadecanoyl-[acp]. Tetradecanoyl-[acp] + Malonyl-[acyl-carrier protein] <=> 3-Oxohexadecanoyl-[acp] + CO2 + Acyl-carrier protein (R04968, EC 2.3.1.179). Catalysed by 3-oxoacyl-[acyl-carrier-protein] synthase II: fabF.
Step 26: 3-Oxohexadecanoyl-[acp] => (3R)-3-Hydroxypalmitoyl-[acyl-carrier protein]. Reaction R04543.
Step 27: (3R)-3-Hydroxypalmitoyl-[acyl-carrier protein] => trans-Hexadec-2-enoyl-[acp]. (3R)-3-Hydroxypalmitoyl-[acyl-carrier protein] <=> trans-Hexadec-2-enoyl-[acp] + H2O (R04544, EC 4.2.1.59). Catalysed by 3-hydroxyacyl-[acyl-carrier-protein] dehydratase: fabZ.
Step 28: trans-Hexadec-2-enoyl-[acp] => Hexadecanoyl-[acp]. Reaction R04969 or R04970.

## Further reactions
* Acetyl-CoA => Malonyl-CoA. ATP + Acetyl-CoA + HCO3- <=> ADP + Orthophosphate + Malonyl-CoA (R00742, EC 6.4.1.2). Catalysed by acetyl-CoA carboxylase, biotin carboxylase subunit: accC (M1L65_01875).
* Hexadecanoyl-[acp] => 3-Oxostearoyl-[acp]. Hexadecanoyl-[acp] + Malonyl-[acyl-carrier protein] <=> 3-Oxostearoyl-[acp] + Acyl-carrier protein + CO2 (R07762, EC 2.3.1.179). Catalysed by 3-oxoacyl-[acyl-carrier-protein] synthase II: fabF.
* (3R)-3-Hydroxyoctadecanoyl-[acyl-carrier protein] => (2E)-Octadecenoyl-[acp]. (3R)-3-Hydroxyoctadecanoyl-[acyl-carrier protein] <=> (2E)-Octadecenoyl-[acp] + H2O (R07764, EC 2.3.1.-, 4.2.1.-). Catalysed by 3-hydroxyacyl-[acyl-carrier-protein] dehydratase: fabZ.

## Modules complete in this genome
* beta-Oxidation, acyl-CoA synthesis (M00086)
* Fatty acid biosynthesis, elongation (M00083)
